One subsystem of ZS_bin_11_pep (JianfengLiu1/Biohydrogen_GEMs_iMeta), a genome-scale metabolic model of an organism or community that the file does not name: 4 reactions and 2 genes.
The model file names no subsystems; reactions are grouped by the subsystem or pathway that their identifiers have in BiGG, VMH, KEGG or MetaCyc, so a group may be only a fragment of its pathway.

1. Malic enzyme (NAD), EC 1.1.1.38, 1.1.1.39
   L-Malate + NAD+ -> CO2 + NADH + Pyruvate  (cytosol)
   Genes: ZS_bin_11_GM000532

2. Malic enzyme (NADP), EC 1.1.1.40
   L-Malate + NADP+ -> CO2 + NADPH + Pyruvate  (cytosol)
   Genes: ZS_bin_11_GM000532

3. Inorganic diphosphatase, EC 3.6.1.1
   H2O + Diphosphate -> H+ + 2 Phosphate  (cytosol)
   Genes: ZS_bin_11_GM000528

4. Inorganic triphosphatase, EC 3.6.1.25
   H2O + Inorganic triphosphate -> H+ + Phosphate + Diphosphate  (cytosol)
   Genes: ZS_bin_11_GM000528

Subsystem: Anaplerotic Reactions